One subsystem of reference_database_500 (csiro/PLUM), a genome-scale metabolic model of Pseudomonas aeruginosa PAO1: 9 reactions.
The model file names no subsystems; reactions are grouped by the subsystem or pathway that their identifiers have in BiGG, VMH, KEGG or MetaCyc, so a group may be only a fragment of its pathway.

- Ethylmalonyl Coenzyme A + H2O => Ethylmalonic Acid + Coenzyme A + H+ in the cytosol. Formation of Ethylmalonic Acid, no gene assigned.
- Decanoyl-CoA (n-C10:0CoA) + L-Carnitine => Decanoyl Carnitine + Coenzyme A in the cytosol. Production of Decanoylcarnitine, no gene assigned.
- All-cis-12,15,18,21-tetracosatetraenoyl-CoA + H2O => 12Z,15Z,18Z,21Z-Tetracosatetraenoic Acid + Coenzyme A + H+ in the cytosol. Palmitoyl Coenzyme A Hydrolase, no gene assigned.
- C14:1 fatty acyl-coa, derived from C18:1 + Coenzyme A + Flavin adenine dinucleotide oxidized + H2O + Nicotinamide adenine dinucleotide => Acetyl-CoA + C12:1 fatty acyl-coa, derived from C18:1 + Flavin adenine dinucleotide reduced + H+ + Nicotinamide adenine dinucleotide - reduced in the mitochondrion. Beta oxidation fatty acid, no gene assigned.
- 5Z-Tetradecenoyl Coenzyme A + Flavin adenine dinucleotide oxidized => Trans,Cis-Myristo-2,5-Dienoyl Coenzyme A + Flavin adenine dinucleotide reduced in the mitochondrion. Medium-Chain Acyl Coenzyme A Dehydrogenase, no gene assigned.
- Tetradecanoyl-CoA (n-C14:0CoA) + Coenzyme A + H2O + Nicotinamide adenine dinucleotide + O2 => Dodecanoyl-CoA (n-C12:0CoA) + Acetyl-CoA + Hydrogen peroxide + H+ + Nicotinamide adenine dinucleotide - reduced in the peroxisome. Beta oxidation of long chain fatty acid, no gene assigned.
- C20:4-CoA + 9 Coenzyme A + 5 Flavin adenine dinucleotide oxidized + 9 H2O + 9 Nicotinamide adenine dinucleotide => 10 Acetyl-CoA + 5 Flavin adenine dinucleotide reduced + 9 H+ + 9 Nicotinamide adenine dinucleotide - reduced in the mitochondrion. Beta oxidation of long chain fatty acid, no gene assigned.
- 9E-Tetradecenoyl Coenzyme A + H2O => Tetradecenoate (n-C14:1) + Coenzyme A + H+ in the cytosol. Palmitoyl Coenzyme A Hydrolase, no gene assigned.
- 2-trans-9,12,15,18-all-cis-tetracosapentaenoyl-CoA + Nicotinamide adenine dinucleotide phosphate - reduced + H+ => Tetracosa-9,12,15,18-all-cis-tetraenoyl-CoA + Nicotinamide adenine dinucleotide phosphate in the endoplasmic reticulum. RE3150, no gene assigned.

Subsystem: Fatty acid oxidation